Mus musculus (BaloniLab/iMiceBrain), a genome-scale metabolic model of Mus musculus: subsystems with one or two reactions

- H2O + R Total 2 Coenzyme A -> H+ + CoA + R Total 2 Position in the cytoplasm. R group coenzyme a ligase, no gene assigned.
- 2 H+ [mitochondrion] + 2 NADPH [mitochondrion] + 3 FADH2 [mitochondrion] + Eicosa-5,8,11,14,17-All-Cis-Pentaenoyl Coenzyme A [cytoplasm] -> 2 NADP+ [mitochondrion] + 3 FAD [mitochondrion] + 1.25 R Group 2 Coenzyme A [cytoplasm]. R group artificial flux, no gene assigned.
Subsystem: R group synthesis

- H+ + NADH + 2 Aquacob(III)Alamin -> 2 H2O + NAD+ + 2 Cob(Ii)Alamin in the cytoplasm. NADH:cob(III)alamine oxidoreductase (EC 1.16.1.3), no gene assigned.
Subsystem: Vitamin B12 metabolism

- H+ + Uridine-5'-Diphosphate-Glucuronate -> CO2 + Uridine-5'-Diphosphate-Alpha-D-Xylose in the Golgi. UDP-D-glucuronate decarboxylase, Golgi apparatus (EC 4.1.1.35), encoded by Uxs1.
Subsystem: Nucleotide sugar metabolism

- H2O + ATP -> H+ + AMP + Diphosphate in the mitochondrion. Nucleoside-Triphosphate Diphosphatase, encoded by Itpa.
Subsystem: Nucleotide metabolism

- H+ + NADH + Lipoate <-> NAD+ + Dihydrolipoamide in the cytoplasm. Dihydrolipoyl Dehydrogenase, encoded by Dld.
Subsystem: Lipoate metabolism